One subsystem of SRR9274838.asm1 (Gibbons-Lab/2021_microbiome_course_data), a genome-scale metabolic model of an organism or community that the file does not name: 102 reactions and 4 genes.
The model file names no subsystems; reactions are grouped by the subsystem or pathway that their identifiers have in BiGG, VMH, KEGG or MetaCyc, so a group may be only a fragment of its pathway.

- 3 AMP [extracellular space] <=> 3 AMP [periplasm]. 3AMP transport via diffusion (extracellular to periplasm), no gene assigned.
- 3 CMP [extracellular space] <=> 3 CMP [periplasm]. 3CMP transport via diffusion (extracellular to periplasm), no gene assigned.
- N-Acetyl-D-glucosamine [extracellular space] <=> N-Acetyl-D-glucosamine [periplasm]. N-Acetyl-D-glucosamine transport via diffusion (extracellular to periplasm), no gene assigned.
- Acetate [extracellular space] <=> Acetate [periplasm]. Acetate transport via diffusion (extracellular to periplasm), encoded by k141_272_3.
- Adenine [extracellular space] <=> Adenine [periplasm]. Adenine transport via diffusion (extracellular to periplasm), no gene assigned.
- 2-Aminoethylphosphonate [extracellular space] <=> 2-Aminoethylphosphonate [periplasm]. AEP transport via diffusion extracellular to periplasm, no gene assigned.
- L-Alanine [extracellular space] <=> L-Alanine [periplasm]. L-alanine transport via diffusion (extracellular to periplasm), no gene assigned.
- N-Acetyl-D-glucosamine(anhydrous)N-Acetylmuramic acid [extracellular space] <=> N-Acetyl-D-glucosamine(anhydrous)N-Acetylmuramic acid [periplasm]. GlcNAc-anhMurNAc transport via diffusion (extracellular to periplasm), no gene assigned.
- L-Arginine [extracellular space] <=> L-Arginine [periplasm]. L-arginine transport via diffusion (extracellular to periplasm), no gene assigned.
- L-Asparagine [extracellular space] <=> L-Asparagine [periplasm]. L-asparagine transport via diffusion (extracellular to periplasm), no gene assigned.
- Butyrate (n-C4:0) [extracellular space] <=> Butyrate (n-C4:0) [periplasm]. Butyrate transport via diffusion (extracellular to periplasm), encoded by k141_272_3.
- Calcium [extracellular space] <=> Calcium [periplasm]. Calcium (Ca+2) transport via diffusion (extracellular to periplasm) (EC 3.6.3.8), encoded by k141_272_3.
- Cadmium [extracellular space] <=> Cadmium [periplasm]. Cadmium (Cd+2) transport via diffusion (extracellular to periplasm), encoded by k141_272_3.
- Choline [extracellular space] <=> Choline [periplasm]. Choline transport via diffusion (extracellular to periplasm), no gene assigned.
- Cellobiose [extracellular space] <=> Cellobiose [periplasm]. Cellobiose transport transport via diffusion extracellular to periplasm, no gene assigned.
- Chloride [extracellular space] <=> Chloride [periplasm]. Chloride (Cl-1) transport via diffusion (extracellular to periplasm), encoded by k141_272_3.
- Chloramphenicol [extracellular space] <=> Chloramphenicol [periplasm]. Chloramphenicol transport via diffusion (extracellular to periplasm), no gene assigned.
- CO2 [extracellular space] <=> CO2 [periplasm]. CO2 transport via diffusion (extracellular to periplasm), encoded by k141_272_3 (can also be spontaneous).
- Co2+ [extracellular space] <=> Co2+ [periplasm]. Cobalt (Co+2) transport via diffusion (extracellular to periplasm), encoded by k141_272_3.
- L-Carnitine [extracellular space] <=> L-Carnitine [periplasm]. L-carnitine transport via diffusion (extracellular to periplasm), no gene assigned.
- Copper [extracellular space] <=> Copper [periplasm]. Copper (Cu+2) transport via diffusion (extracellular to periplasm), encoded by k141_272_3.
- 1,5-Diaminopentane [extracellular space] <=> 1,5-Diaminopentane [periplasm]. 1,5-Diaminopentane transport via diffusion (extracellular to periplasm), no gene assigned.
- Decanoate (n-C10:0) [extracellular space] <=> Decanoate (n-C10:0) [periplasm]. Decanoate transport via diffusion (extracellular to periplasm), no gene assigned.
- Deoxyguanosine [extracellular space] <=> Deoxyguanosine [periplasm]. Deoxyguanosine transport via diffusion (extracellular to periplasm), no gene assigned.
- Deoxyinosine [extracellular space] <=> Deoxyinosine [periplasm]. Deoxyinosine transport via diffusion (extracellular to periplasm), no gene assigned.
- Doxorubicin [extracellular space] <=> Doxorubicin [periplasm]. Doxorubicin transport via diffusion (extracellular to periplasm), no gene assigned.
- Deoxyribose [extracellular space] <=> Deoxyribose [periplasm]. Deoxyribose transport via diffusion extracellular to periplasm, no gene assigned.
- D-Lactate [extracellular space] <=> D-Lactate [periplasm]. D-lactate transport via diffusion (extracellular to periplasm), no gene assigned.
- Ethanolamine [extracellular space] <=> Ethanolamine [periplasm]. Ethanolamine transport via diffusion (extracellular), no gene assigned.
- Ethanol [extracellular space] <=> Ethanol [periplasm]. Ethanol transport via diffusion (extracellular to periplasm), encoded by k141_272_3.
- Fe2+ [extracellular space] <=> Fe2+ [periplasm]. Iron (II) transport via diffusion (extracellular to periplasm), encoded by k141_117_71 or k141_272_3.
- Iron (Fe3+) [extracellular space] <=> Iron (Fe3+) [periplasm]. Iron (III) transport via diffusion (extracellular to periplasm), encoded by k141_272_3.
- Formate [extracellular space] <=> Formate [periplasm]. Formate transport via diffusion (extracellular to periplasm), encoded by k141_272_3.
- D-Fructose [extracellular space] <=> D-Fructose [periplasm]. D-fructose transport via diffusion (extracellular to periplasm), no gene assigned.
- L-Fucose [extracellular space] <=> L-Fucose [periplasm]. L-fucose transport via diffusion (extracellular to periplasm), no gene assigned.
- Fusidic acid [extracellular space] <=> Fusidic acid [periplasm]. Fusidic acid transport via diffusion (extracellular to periplasm), no gene assigned.
- Sn-Glycero-3-phosphoethanolamine [extracellular space] <=> Sn-Glycero-3-phosphoethanolamine [periplasm]. Glycero-3-phosphoethanolamine transport via diffusion (extracellular to periplasm), no gene assigned.
- D-Galactarate [extracellular space] <=> D-Galactarate [periplasm]. D-galactarte transport via diffusion (extracellular to periplasm), no gene assigned.
- D-Glucuronate [extracellular space] <=> D-Glucuronate [periplasm]. D-glucuronat transport via diffusion (extracellular to periplasm), encoded by k141_272_3.
- L-Glutamine [extracellular space] <=> L-Glutamine [periplasm]. L-glutamine transport via diffusion (extracellular to periplasm), no gene assigned.
- Glycolate [extracellular space] <=> Glycolate [periplasm]. Glycolate transport via diffusion (extracellular to periplasm), no gene assigned.
- Glycerol [extracellular space] <=> Glycerol [periplasm]. Glycerol transport via diffusion (extracellular to periplasm), encoded by k141_272_3.
- Hydrogen peroxide [extracellular space] <=> Hydrogen peroxide [periplasm]. Hydrogen peroxide transport via diffusion (external), spontaneous (no gene).
- H2O [extracellular space] <=> H2O [periplasm]. H2O transport via diffusion (extracellular to periplasm), encoded by k141_272_3 (can also be spontaneous).
- Hydrogen [extracellular space] <=> Hydrogen [periplasm]. Hydrogen transport via diffusion (extracellular to periplasm), encoded by k141_272_3.
- L-Histidine [extracellular space] <=> L-Histidine [periplasm]. L-histidine transport via diffusion (extracellular to periplasm), no gene assigned.
- Hexanoate (n-C6:0) [extracellular space] <=> Hexanoate (n-C6:0) [periplasm]. Hexanoate transport via diffusion (extracellular to periplasm), no gene assigned.
- Hypoxanthine [extracellular space] <=> Hypoxanthine [periplasm]. Hypoxanthine transport via diffusion (extracellular to periplasm), encoded by k141_272_3.
- H+ [extracellular space] <=> H+ [periplasm]. Proton transport via diffusion (extracellular to periplasm), encoded by k141_272_3.
- L-Isoleucine [extracellular space] <=> L-Isoleucine [periplasm]. L-isoleucine transport via diffusion (extracellular to periplasm), encoded by k141_272_3.
- Indole [extracellular space] <=> Indole [periplasm]. Indole transport via diffusion (extracellular to periplasm), no gene assigned.
- Potassium [extracellular space] <=> Potassium [periplasm]. Potassium transport via diffusion (extracellular to periplasm), encoded by k141_272_3.
- L-alanine-L-glutamate [extracellular space] <=> L-alanine-L-glutamate [periplasm]. L-alanyl-L-glutamate transport via diffusion (extracellular to periplasm), no gene assigned.
- Lactose [extracellular space] <=> Lactose [periplasm]. Lactose transport via diffusion (extracellular to periplasm), no gene assigned.
- L-Leucine [extracellular space] <=> L-Leucine [periplasm]. L-leucine transport via diffusion (extracellular to periplasm), encoded by k141_272_3.
- L-Lysine [extracellular space] <=> L-Lysine [periplasm]. L-lysine transport via diffusion (extracellular to periplasm), encoded by k141_272_3.
- L-Lyxose [extracellular space] <=> L-Lyxose [periplasm]. L-Lyxose transport via diffusion (extracellular to periplasm), no gene assigned.
- L-Lactate [extracellular space] <=> L-Lactate [periplasm]. L-lactate transport via diffusion (extracellular to periplasm), no gene assigned.
- D-Mannose [extracellular space] <=> D-Mannose [periplasm]. D-mannose transport via diffusion (extracellular to periplasm), no gene assigned.
- Melibiose [extracellular space] <=> Melibiose [periplasm]. Melibiose transport via diffusion (extracellular to periplasm), no gene assigned.
- Methanol [extracellular space] <=> Methanol [periplasm]. Methanol transport via diffusion (extracellular to periplasm), encoded by k141_272_3 (can also be spontaneous).
- L-Methionine [extracellular space] <=> L-Methionine [periplasm]. L-methionine transport via diffusion (extracellular to periplasm), no gene assigned.
- Magnesium [extracellular space] <=> Magnesium [periplasm]. Magnesium (Mg+2) transport via diffusion (extracellular to periplasm), encoded by k141_101_87 or k141_272_3.
- Manganese [extracellular space] <=> Manganese [periplasm]. Manganese (Mn+2) transport via diffusion (extracellular to periplasm), encoded by k141_272_3.
- Molybdate [extracellular space] <=> Molybdate [periplasm]. Molybdate transport via diffusion (extracellular to periplasm), encoded by k141_272_3.
- Methanesulfonate [extracellular space] <=> Methanesulfonate [periplasm]. Methanesulfonate transport via diffusion (extracellular to periplasm), encoded by k141_272_3.
- Sodium [extracellular space] <=> Sodium [periplasm]. Sodium transport via diffusion (extracellular to periplasm), encoded by k141_272_3.
- Ammonium [extracellular space] <=> Ammonium [periplasm]. Ammonia transport via diffusion (extracellular to periplasm), encoded by k141_272_3 (can also be spontaneous).
- Nickel [extracellular space] <=> Nickel [periplasm]. Nickel transport via diffusion (extracellular to periplasm), encoded by k141_272_3.
- Nitrite [extracellular space] <=> Nitrite [periplasm]. Nitrite transport via diffusion (extracellular to periplasm), encoded by k141_272_3.
- Nitrate [extracellular space] <=> Nitrate [periplasm]. Nitrate transport via diffusion (extracellular to periplasm), encoded by k141_272_3.
- O2 [extracellular space] <=> O2 [periplasm]. Oxygen transport via diffusion (extracellular to periplasm), spontaneous (no gene).
- Octanoate (n-C8:0) [extracellular space] <=> Octanoate (n-C8:0) [periplasm]. Octanoate transport via diffusion (extracellular to periplasm), no gene assigned.
- Ornithine [extracellular space] <=> Ornithine [periplasm]. Ornithine transport via diffusion (extracellular to periplasm), no gene assigned.
- Phenethylamine [extracellular space] <=> Phenethylamine [periplasm]. Phenethylamine transport via diffusion (extracellular to periplasm), no gene assigned.
- Phosphate [extracellular space] <=> Phosphate [periplasm]. Phosphate transport via diffusion (extracellular to periplasm), encoded by k141_272_3.
- Propionate (n-C3:0) [extracellular space] <=> Propionate (n-C3:0) [periplasm]. Propionate transport via diffusion, encoded by k141_272_3.
- L-Prolinylglycine [extracellular space] <=> L-Prolinylglycine [periplasm]. L-Prolinylglycine transport via diffusion (extracellular to periplasm), no gene assigned.
- L-Proline [extracellular space] <=> L-Proline [periplasm]. L-proline transport via diffusion (extracellular to periplasm), no gene assigned.
- Putrescine [extracellular space] <=> Putrescine [periplasm]. Putrescine transport via diffusion (extracellular to periplasm), no gene assigned.
- Pyruvate [extracellular space] <=> Pyruvate [periplasm]. Pyruvate transport via diffusion (extracellular to periplasm), encoded by k141_272_3.
- D-Ribose [extracellular space] <=> D-Ribose [periplasm]. Ribose transport via diffusion (extracellular to periplasm), no gene assigned.
- L-Rhamnose [extracellular space] <=> L-Rhamnose [periplasm]. L-rhamnose transport via diffusion (extracellular to periplasm), no gene assigned.
- Selenate [extracellular space] <=> Selenate [periplasm]. Selenate transport via diffusion (extracellular to periplasm), no gene assigned.
- L-Serine [extracellular space] <=> L-Serine [periplasm]. L-serine transport via diffusion (extracellular to periplasm), no gene assigned.
- Selenite [extracellular space] <=> Selenite [periplasm]. Selenite transport via diffusion (extracellular to periplasm), no gene assigned.
- Sulfite [extracellular space] <=> Sulfite [periplasm]. Sulfite transport via diffusion (extracellular to periplasm), encoded by k141_272_3.
- Sulfate [extracellular space] <=> Sulfate [periplasm]. Sulfate transport via diffusion (extracellular to periplasm), encoded by k141_272_3 or k141_280_35.
- Spermidine [extracellular space] <=> Spermidine [periplasm]. Spermidine transport via diffusion (extracellular to periplasm), no gene assigned.
- Sucrose [extracellular space] <=> Sucrose [periplasm]. Sucrose transport transport via diffusion (extracellular to periplasm), no gene assigned.
- Taurine [extracellular space] <=> Taurine [periplasm]. Taurine transport via diffusion (extracellular to periplasm), encoded by k141_272_3.
- Thymidine [extracellular space] <=> Thymidine [periplasm]. Thymidine transport via diffusion (extracellular to periplasm), no gene assigned.
- L-Threonine [extracellular space] <=> L-Threonine [periplasm]. L-threonine transport via diffusion (extracellular to periplasm), no gene assigned.
- Trehalose [extracellular space] <=> Trehalose [periplasm]. Trehalose transport via diffusion (extracellular to periplasm), no gene assigned.
- Thiosulfate [extracellular space] <=> Thiosulfate [periplasm]. Thiosulfate transport via diffusion (extracellular to periplasm), encoded by k141_272_3.
- Tetracycline [extracellular space] <=> Tetracycline [periplasm]. Tetracycline transport via diffusion (extracellular to periplasm), no gene assigned.
- Urate [extracellular space] <=> Urate [periplasm]. Uric acid transport, no gene assigned.
- Uracil [extracellular space] <=> Uracil [periplasm]. Uracil transport via diffusion (extracellular to periplasm), no gene assigned.
- L-Valine [extracellular space] <=> L-Valine [periplasm]. L-valine transport via diffusion (extracellular to periplasm), encoded by k141_272_3.
- Xanthosine [extracellular space] <=> Xanthosine [periplasm]. Xanthosine transport via diffusion (extracellular to periplasm), no gene assigned.
- D-Xylose [extracellular space] <=> D-Xylose [periplasm]. D-xylose transport via diffusion (extracellular to periplasm), no gene assigned.
- Zinc [extracellular space] <=> Zinc [periplasm]. Zinc (Zn+2) transport via diffusion (extracellular to periplasm), encoded by k141_272_3.

Subsystem: Transport, Outer Membrane Porin